# Fluorobenzoate degradation - Enterobacter cloacae ECNIH4
KEGG pathway ecln00364
Organism: Enterobacter cloacae ECNIH4 (Prokaryotes > Bacteria > Enterobacteria > Enterobacter)
Projected from a reference pathway through KEGG orthologs, so not all of it need apply to this organism.
Class: Metabolism > Xenobiotics biodegradation and metabolism

## Reactions
- 5-Fluoromuconolactone => 2-Maleylacetate. 5-Fluoromuconolactone + H2O <=> 2-Maleylacetate + Hydrofluoric acid (R08120, EC 3.1.1.45). Catalysed by carboxymethylenebutenolidase: ECNIH4_21740.
- 4-Fluoromuconolactone => 2-Maleylacetate. 4-Fluoromuconolactone + H2O <=> 2-Maleylacetate + Hydrofluoric acid (R08121, EC 3.1.1.45). Catalysed by carboxymethylenebutenolidase: ECNIH4_21740.
